Gut microbiome atlas model msp_0540: Purine metabolism
Organism: [Clostridium] sp. CAG:448 (metagenomic species pangenome msp_0540)
63 reactions.
The model file names no subsystems; reactions are grouped by the subsystem or pathway that their identifiers have in BiGG, VMH, KEGG or MetaCyc, so a group may be only a fragment of its pathway.

- H2O + ATP → ADP + Phosphate + H+ in the cytosol. ATP phosphohydrolase (protein-secreting) (EC 3.6.1.3, 3.6.1.5, 3.6.1.8, 3.6.1.15, 3.6.3.1, 3.6.3.2, 3.6.3.3, 3.6.3.4, 3.6.3.5, 3.6.3.6, 3.6.3.7, 3.6.3.8, 3.6.3.9, 3.6.3.10, 3.6.3.11, 3.6.3.12, 3.6.3.14, 3.6.3.15, 3.6.3.16, 3.6.3.17, 3.6.3.18, 3.6.3.19, 3.6.3.20, 3.6.3.21, 3.6.3.22, 3.6.3.23, 3.6.3.24, 3.6.3.25, 3.6.3.26, 3.6.3.27, 3.6.3.28, 3.6.3.29, 3.6.3.30, 3.6.3.31, 3.6.3.32, 3.6.3.33, 3.6.3.34, 3.6.3.35, 3.6.3.36, 3.6.3.37, 3.6.3.38, 3.6.3.39, 3.6.3.40, 3.6.3.41, 3.6.3.42, 3.6.3.43, 3.6.3.44, 3.6.3.46, 3.6.3.47, 3.6.3.48, 3.6.3.49, 3.6.3.50, 3.6.3.51, 3.6.3.52, 3.6.3.53, 3.6.4.1, 3.6.4.2, 3.6.4.3, 3.6.4.4, 3.6.4.5, 3.6.4.6, 3.6.4.7, 3.6.4.8, 3.6.4.9, 3.6.4.10, 3.6.4.11, 3.6.1.-), no gene assigned.
- ATP → PPi + cAMP in the cytosol. ATP pyrophosphate-lyase (cyclizing) (EC 4.6.1.1), no gene assigned.
- ATP + AMP ⇌ 2 ADP in the cytosol. ATP:AMP phosphotransferase (EC 2.7.4.3), no gene assigned.
- H2O + 2 H+ + Urea → CO2 + 2 NH3 in the cytosol. Urea amidohydrolase (EC 3.5.1.5), no gene assigned.
- H2O + AMP ⇌ ribose-5-phosphate + Adenine in the cytosol. AMP phosphoribohydrolase (EC 3.2.2.4), no gene assigned.
- PRPP + Adenine → PPi + AMP in the cytosol. AMP:pyrophosphate phosphoribosyltransferase (EC 2.4.2.7, 2.4.2.8), no gene assigned.
- H2O + H+ + Adenine → NH3 + HYXN in the cytosol. Adenine aminohydrolase (EC 3.5.4.2), no gene assigned.
- PRPP + HYXN → PPi + IMP in the cytosol. IMP:pyrophosphate phosphoribosyltransferase (EC 2.4.2.8), no gene assigned.
- H2O + IMP → Phosphate + H+ + Inosine in the cytosol. Inosine 5'-monophosphate phosphohydrolase (EC 3.1.3.5, 3.1.3.5), no gene assigned.
- Phosphate + H+ + Inosine ⇌ HYXN + Ribose 1-phosphate in the cytosol. inosine:orthophosphate ribosyltransferase (EC 2.4.2.1, 2.4.2.15), no gene assigned.
- Phosphate + H+ + Deoxyinosine ⇌ HYXN + deoxyribose-1-phosphate in the cytosol. Deoxyinosine:orthophosphate ribosyltransferase (EC 2.4.2.1, 2.4.2.4), no gene assigned.
- Phosphate + H+ + Deoxyguanosine ⇌ Guanine + deoxyribose-1-phosphate in the cytosol. Deoxyguanosine:orthophosphate ribosyltransferase (EC 2.4.2.1, 2.4.2.4), no gene assigned.
- PRPP + Guanine → PPi + GMP in the cytosol. GMP:pyrophosphate phosphoribosyltransferase (EC 2.4.2.7, 2.4.2.8, 2.4.2.22), no gene assigned.
- ATP + GMP ⇌ ADP + GDP in the cytosol. ATP:(d)GMP phosphotransferase (EC 2.7.4.8), no gene assigned.
- H2O + GMP → Phosphate + H+ + Guanosine in the cytosol. Guanosine 5'-monophosphate phosphohydrolase (EC 3.1.3.5, 3.1.3.5), no gene assigned.
- Phosphate + H+ + Guanosine ⇌ Guanine + Ribose 1-phosphate in the cytosol. guanosine:orthophosphate ribosyltransferase (EC 2.4.2.1, 2.4.2.15), no gene assigned.
- H2O + H+ + Guanine → NH3 + XAN in the cytosol. Guanine aminohydrolase (EC 3.5.4.3), no gene assigned.
- PRPP + XAN → PPi + XMP in the cytosol. XMP:pyrophosphate phosphoribosyltransferase (EC 2.4.2.22, 2.4.2.8), no gene assigned.
- H2O + NAD + IMP ⇌ NADH + H+ + XMP in the cytosol. IMP:NAD+ oxidoreductase (EC 1.1.1.205), no gene assigned.
- ATP + NH3 + XMP ⇌ PPi + AMP + H+ + GMP in the cytosol. Xanthosine-5'-phosphate:ammonia ligase (AMP-forming) (EC 6.3.4.1, 6.3.5.2), no gene assigned.
- H2O + ATP + L-Glutamine + XMP → PPi + AMP + L-Glutamate + H+ + GMP in the cytosol. Xanthosine-5'-phosphate:L-glutamine amido-ligase (AMP-forming) (EC 6.3.5.2), no gene assigned.
- H2O + XMP → Phosphate + H+ + Xanthosine in the cytosol. Xanthosine 5'-phosphate phosphohydrolase (EC 3.1.3.5, 3.1.3.5), no gene assigned.
- Phosphate + H+ + Xanthosine ⇌ XAN + Ribose 1-phosphate in the cytosol. Xanthosine:orthophosphate ribosyltransferase (EC 2.4.2.1), no gene assigned.
- Phosphate + H+ + Adenosine ⇌ Adenine + Ribose 1-phosphate in the cytosol. Adenosine:orthophosphate ribosyltransferase (EC 2.4.2.1), no gene assigned.
- Phosphate + H+ + Deoxyadenosine ⇌ Adenine + deoxyribose-1-phosphate in the cytosol. Deoxyadenosine:orthophosphate ribosyltransferase (EC 2.4.2.1, 2.4.2.4), no gene assigned.
- H2O + IMP ⇌ FAICAR in the cytosol. IMP 1,2-hydrolase (decyclizing) (EC 3.5.4.10), no gene assigned.
- GTP + L-Aspartate + IMP ⇌ Phosphate + GDP + 2 H+ + Adenylosuccinate in the cytosol. IMP:L-aspartate ligase (GDP-forming) (EC 6.3.4.4), no gene assigned.
- Adenylosuccinate ⇌ AMP + Fumarate in the cytosol. N6-(1,2-Dicarboxyethyl)AMP AMP-lyase (EC 4.3.2.2), no gene assigned.
- SAICAR ⇌ Fumarate + AICAR in the cytosol. 1-(5'-Phosphoribosyl)-5-amino-4-(N-succinocarboxamide)-imidazole (EC 4.3.2.2), no gene assigned.
- 10-Formyltetrahydrofolate + AICAR → Tetrahydrofolate + FAICAR in the cytosol. 10-Formyltetrahydrofolate:5'-phosphoribosyl-5-amino-4- (EC 2.1.2.3), no gene assigned.
- H2O + AMP → Phosphate + H+ + Adenosine in the cytosol. Adenosine 5'-monophosphate phosphohydrolase (EC 3.1.3.5, 3.1.3.5), no gene assigned.
- H2O + AppppA → ATP + AMP in the cytosol. P1,P4-Bis(5'-adenosyl) tetraphosphate nucleotidohydrolase (EC 3.6.1.17), no gene assigned.
- H2O + Guanosine 3',5'-bis(diphosphate) → PPi + GDP in the cytosol. Guanosine-3',5'-bis(diphosphate) 3'-pyrophosphohydrolase (EC 3.1.7.2), no gene assigned.
- H2O + GTP → PPi + GMP in the cytosol. Guanosine 5'-triphosphate pyrophosphohydrolase (EC 3.6.1.8, 3.6.1.19), no gene assigned.
- ATP + GTP → AMP + Guanosine 5'-triphosphate,3'-diphosphate in the cytosol. ATP:GTP 3'-pyrophosphotransferase (EC 2.7.6.5), no gene assigned.
- GDP + Phosphoenolpyruvate → Pyruvate + GTP in the cytosol. GTP:pyruvate O2-phosphotransferase (EC 2.7.1.40), no gene assigned.
- GTP → PPi + cGMP in the cytosol. GTP pyrophosphate-lyase (cyclizing) (EC 4.6.1.1, 4.6.1.2), no gene assigned.
- H2O + ITP → PPi + IMP in the cytosol. Inosine 5'-triphosphate pyrophosphohydrolase (EC 3.6.1.8, 3.6.1.19), no gene assigned.
- H2O + ADPribose → AMP + ribose-5-phosphate in the cytosol. ADPribose ribophosphohydrolase (EC 3.6.1.13), no gene assigned.
- H2O + L-Glutamine + PRPP → PPi + L-Glutamate + 5-Phosphoribosylamine in the cytosol. 5-Phosphoribosylamine:pyrophosphate phosphoribosyltransferase (EC 2.4.2.14), no gene assigned.
- ATP + Glycine + 5-Phosphoribosylamine → ADP + Phosphate + H+ + GAR in the cytosol. 5-Phospho-D-ribosylamine:glycine ligase (ADP-forming) (EC 6.3.4.13), no gene assigned.
- 10-Formyltetrahydrofolate + GAR → H+ + Tetrahydrofolate + N-Formyl-GAR in the cytosol. 10-Formyltetrahydrofolate:5'-phosphoribosylglycinamide (EC 2.1.2.2), no gene assigned.
- H2O + ATP + L-Glutamine + N-Formyl-GAR → ADP + Phosphate + L-Glutamate + H+ + 5'-Phosphoribosylformylglycinamidine in the cytosol. 5'-Phosphoribosylformylglycinamide:L-glutamine amido-ligase (EC 6.3.5.3), no gene assigned.
- ATP + 5'-Phosphoribosylformylglycinamidine ⇌ ADP + Phosphate + H+ + AIR in the cytosol. 2-(Formamido)-N1-(5-phosphoribosyl)acetamidine cyclo-ligase (EC 6.3.3.1), no gene assigned.
- H2O + GppppG → GTP + GMP in the cytosol. P1,P4-Bis(5'-nucleosyl)-tetraphosphate nucleotidohydrolase (EC 3.6.1.17), no gene assigned.
- H2O + XppppX → XMP + XTP in the cytosol. P1,P4-Bis(5'-nucleosyl)-tetraphosphate nucleotidohydrolase (EC 3.6.1.17), no gene assigned.
- H2O + XTP → PPi + XMP in the cytosol. XTP pyrophosphohydrolase (EC 3.6.1.19), no gene assigned.
- H2O + dITP → PPi + dIMP in the cytosol. 2'-Deoxyinosine-5'-triphosphate pyrophosphohydrolase (EC 3.6.1.19), no gene assigned.
- H2O + 2',3'-Cyclic AMP → 3'-AMP in the cytosol. 2',3'-Cyclic AMP 3'-nucleotidohydrolase (EC 3.1.4.16), no gene assigned.
- H2O + 3'-AMP → Phosphate + H+ + Adenosine in the cytosol. 3'-Adenosine monophosphate phosphohydrolase (EC 3.1.3.6), no gene assigned.
- PRPP + 5-Amino-4-imidazolecarboxyamide → PPi + AICAR in the cytosol. 1-(5'-Phosphoribosyl)-5-amino-4-imidazolecarboxamide:pyrophosphate (EC 2.4.2.7), no gene assigned.
- ATP + L-Aspartate + 5'-Phosphoribosyl-4-carboxy-5-aminoimidazole → ADP + Phosphate + 2 H+ + SAICAR in the cytosol. 1-(5-Phosphoribosyl)-5-amino-4-carboxyimidazole:L-aspartate ligase (EC 6.3.2.6), no gene assigned.
- H2O + 2',3'-Cyclic GMP → Gp in the cytosol. 2',3'-Cyclic GMP 3'-nucleotidohydrolase (EC 3.1.4.16), no gene assigned.
- H2O + Gp → Phosphate + H+ + Guanosine in the cytosol. Guanosine 3'-phosphate phosphohydrolase (EC 3.1.3.6), no gene assigned.
- H2O + 5-Hydroxyisourate → H+ + 5-Hydroxy-2-oxo-4-ureido-2,5-dihydro-1H-imidazole-5-carboxylate in the cytosol. 5-Hydroxyisourate amidohydrolase (EC 3.5.2.17), no gene assigned.
- 5'-Phosphoribosyl-4-carboxy-5-aminoimidazole → H+ + 5-phosphoribosyl-5-carboxyaminoimidazole in the cytosol. 5-carboxyamino-1-(5-phospho-D-ribosyl)imidazole carboxymutase (EC 5.4.99.18), no gene assigned.
- GDP + trdrd → H2O + dGDP + trdox in the cytosol. Ribonucleotide reductase: GDP (EC 1.17.4.1), no gene assigned.
- Phosphoenolpyruvate + dGDP → Pyruvate + dGTP in the cytosol. dATP:pyruvate O2-phosphotransferase (EC 2.7.1.40), no gene assigned.
- H2O + dGTP → PPi + dGMP in the cytosol. 2'-Deoxyguanosine 5'-triphosphate pyrophosphohydrolase (EC 3.6.1.19), no gene assigned.
- H2O + dGMP → Phosphate + H+ + Deoxyguanosine in the cytosol. 2'-Deoxyguanosine 5'-monophosphate phosphohydrolase (EC 3.1.3.5, 3.1.3.5), no gene assigned.
- H+ + Deoxyguanosine + Triphosphate → H2O + dGTP in the cytosol. dGTP triphosphohydrolase (EC 3.1.5.1), no gene assigned.
- ATP + dGMP ⇌ ADP + dGDP in the cytosol. ATP:(d)GMP phosphotransferase (EC 2.7.4.12, 2.7.4.8), no gene assigned.
- GTP + trdrd → H2O + dGTP + trdox in the cytosol. Ribonucleotide reductase: GTP (EC 1.17.4.2), no gene assigned.